Microbial metabolism in diverse environments - Nibricoccus aquaticus HZ-65 (part 1 of 2)
KEGG pathway vbh01120
Organism: Nibricoccus aquaticus HZ-65 (Prokaryotes > Bacteria > Verrucomicrobiota > Nibricoccus)
Derived from the reference map by orthology, which does not show that the pathway is active here.
Class: Pathway map

Pentose phosphate pathway (Pentose phosphate cycle) (module M00004, complete in this genome):
1. beta-D-Glucose 6-phosphate <=> D-Glucono-1,5-lactone 6-phosphate. beta-D-Glucose 6-phosphate + NADP+ <=> D-Glucono-1,5-lactone 6-phosphate + NADPH + H+ (R02736, EC 1.1.1.363, 1.1.1.49). Catalysed by glucose-6-phosphate 1-dehydrogenase: zwf (CMV30_01060). Alternatively: beta-D-Glucose 6-phosphate + NAD+ <=> D-Glucono-1,5-lactone 6-phosphate + NADH + H+ (R10907, EC 1.1.1.363). Catalysed by glucose-6-phosphate 1-dehydrogenase: zwf.
2. D-Glucono-1,5-lactone 6-phosphate <=> 6-Phospho-D-gluconate. D-Glucono-1,5-lactone 6-phosphate + H2O <=> 6-Phospho-D-gluconate (R02035, EC 3.1.1.31). Catalysed by 6-phosphogluconolactonase: CMV30_05755.
3. 6-Phospho-D-gluconate <=> D-Ribulose 5-phosphate. 6-Phospho-D-gluconate + NADP+ <=> D-Ribulose 5-phosphate + CO2 + NADPH + H+ (R01528, EC 1.1.1.44). Catalysed by 6-phosphogluconate dehydrogenase: CMV30_07045. Alternatively: 6-Phospho-D-gluconate + NAD+ <=> D-Ribulose 5-phosphate + CO2 + NADH + H+ (R10221, EC 1.1.1.343). Catalysed by 6-phosphogluconate dehydrogenase: CMV30_07045.
4. D-Ribulose 5-phosphate <=> D-Xylulose 5-phosphate (R01529, EC 5.1.3.1). Catalysed by ribulose-phosphate 3-epimerase: rpe (CMV30_02465), CMV30_12625.
5. From the product of step 3: D-Ribulose 5-phosphate <=> D-Ribose 5-phosphate. D-Ribose 5-phosphate <=> D-Ribulose 5-phosphate (R01056, EC 5.3.1.6). Catalysed by ribose 5-phosphate isomerase B: rpiB (CMV30_01545).
6. D-Ribose 5-phosphate + D-Xylulose 5-phosphate <=> Sedoheptulose 7-phosphate + D-Glyceraldehyde 3-phosphate. Sedoheptulose 7-phosphate + D-Glyceraldehyde 3-phosphate <=> D-Ribose 5-phosphate + D-Xylulose 5-phosphate (R01641, EC 2.2.1.1). Catalysed by transketolase: CMV30_04820, CMV30_04825, tkt (CMV30_14860).
7. Sedoheptulose 7-phosphate + D-Glyceraldehyde 3-phosphate <=> D-Erythrose 4-phosphate + D-Fructose 6-phosphate (R08575, EC 2.2.1.2). Catalysed by transaldolase: tal (CMV30_08805).
8. D-Erythrose 4-phosphate + D-Xylulose 5-phosphate <=> D-Fructose 6-phosphate + D-Glyceraldehyde 3-phosphate. D-Fructose 6-phosphate + D-Glyceraldehyde 3-phosphate <=> D-Erythrose 4-phosphate + D-Xylulose 5-phosphate (R01067, EC 2.2.1.1). Catalysed by transketolase: CMV30_04820, CMV30_04825, tkt.
9. D-Fructose 6-phosphate <=> alpha-D-Glucose 6-phosphate. alpha-D-Glucose 6-phosphate <=> D-Fructose 6-phosphate (R13199, EC 5.3.1.9). Catalysed by glucose-6-phosphate isomerase: pgi (CMV30_01840).
10. alpha-D-Glucose 6-phosphate <=> beta-D-Glucose 6-phosphate (R02739, EC 5.3.1.9). Catalysed by glucose-6-phosphate isomerase: pgi.

Assimilatory sulfate reduction, sulfate => H2S (module M00176, complete in this genome):
1. Sulfate <=> Adenylyl sulfate. ATP + Sulfate <=> Diphosphate + Adenylyl sulfate (R00529, EC 2.7.7.4). Catalysed by sulfate adenylyltransferase subunit 1: CMV30_00865; sulfate adenylyltransferase subunit 2: CMV30_00870.
2. Adenylyl sulfate <=> 3'-Phosphoadenylyl sulfate. ATP + Adenylyl sulfate <=> ADP + 3'-Phosphoadenylyl sulfate (R00509, EC 2.7.1.25). Catalysed by adenylylsulfate kinase: cysC (CMV30_00875).
3. 3'-Phosphoadenylyl sulfate <=> Sulfite. Thioredoxin + 3'-Phosphoadenylyl sulfate <=> Thioredoxin disulfide + Sulfite + Adenosine 3',5'-bisphosphate (R02021, EC 1.8.4.8). Catalysed by phosphoadenosine phosphosulfate reductase: CMV30_16130.
4. Sulfite <=> Hydrogen sulfide. Hydrogen sulfide + 3 NADP+ + 3 H2O <=> Sulfite + 3 NADPH + 3 H+ (R00858, EC 1.8.1.2). Catalysed by sulfite reductase (NADPH) flavoprotein alpha-component: CMV30_00415, CMV30_16380; sulfite reductase (NADPH) hemoprotein beta-component: CMV30_01230.

CAM (Crassulacean acid metabolism), dark (module M00168, complete in this genome):
1. Phosphoenolpyruvate + CO2 <=> Oxaloacetate. Orthophosphate + Oxaloacetate <=> H2O + Phosphoenolpyruvate + CO2 (R00345, EC 4.1.1.31). Catalysed by phosphoenolpyruvate carboxylase: CMV30_17295.
2. Oxaloacetate <=> (S)-Malate. (S)-Malate + NAD+ <=> Oxaloacetate + NADH + H+ (R00342, EC 1.1.1.37). Catalysed by malate dehydrogenase: CMV30_10350.

Reductive citrate cycle (Arnon-Buchanan cycle) (module M00173, partly present):
1. Acetyl-CoA <=> Pyruvate. 2 Reduced ferredoxin + Acetyl-CoA + CO2 + 2 H+ <=> 2 Oxidized ferredoxin + Pyruvate + CoA (R01196, EC 1.2.7.1). Catalysed by pyruvate-ferredoxin/flavodoxin oxidoreductase: nifJ (CMV30_18240). Alternatively: Pyruvate + CoA + Oxidized flavodoxin <=> Acetyl-CoA + CO2 + Reduced flavodoxin (R10866, EC 1.2.8.1). Catalysed by pyruvate-ferredoxin/flavodoxin oxidoreductase: nifJ.
2. Pyruvate <=> Phosphoenolpyruvate. ATP + Pyruvate + Orthophosphate <=> AMP + Phosphoenolpyruvate + Diphosphate (R00206, EC 2.7.9.1). Catalysed by pyruvate, orthophosphate dikinase: CMV30_10330.
3. Phosphoenolpyruvate <=> Oxaloacetate. Reaction R00345 (CMV30_17295), as in step 1 of module M00168.
* Alternative to steps 2-3: Pyruvate <=> Oxaloacetate. ATP + Pyruvate + HCO3- <=> ADP + Orthophosphate + Oxaloacetate (R00344, EC 6.4.1.1). Catalysed by pyruvate carboxylase: CMV30_07995.
4. Oxaloacetate <=> (S)-Malate. Reaction R00342 (CMV30_10350), as in step 2 of module M00168.
5. (S)-Malate <=> Fumarate. (S)-Malate <=> Fumarate + H2O (R01082, EC 4.2.1.2). Catalysed by fumarate hydratase, class I: CMV30_13990; fumarate hydratase, class II: aspA (CMV30_05260).
6. Fumarate <=> Succinate. Quinone + Succinate <=> Hydroquinone + Fumarate (R02164, EC 1.3.5.1). Catalysed by succinate dehydrogenase flavoprotein subunit: sdhA (CMV30_06445); succinate dehydrogenase iron-sulfur subunit: CMV30_06455; succinate dehydrogenase cytochrome b subunit: CMV30_06440.
7. Succinate <=> Succinyl-CoA. ATP + Succinate + CoA <=> ADP + Orthophosphate + Succinyl-CoA (R00405, EC 6.2.1.5). Catalysed by succinyl-CoA synthetase alpha subunit: CMV30_14545; succinyl-CoA synthetase beta subunit: CMV30_14550.
8. Succinyl-CoA <=> 2-Oxoglutarate. Reaction R01197. No gene is listed for this step.
9. 2-Oxoglutarate <=> Isocitrate. Isocitrate + NADP+ <=> 2-Oxoglutarate + CO2 + NADPH + H+ (R00267, EC 1.1.1.42). Catalysed by isocitrate dehydrogenase: CMV30_17490.
10. Isocitrate <=> cis-Aconitate. Isocitrate <=> cis-Aconitate + H2O (R01900, EC 4.2.1.3). Catalysed by aconitate hydratase: acnA (CMV30_03475).
11. cis-Aconitate <=> Citrate. Citrate <=> cis-Aconitate + H2O (R01325, EC 4.2.1.3). Catalysed by aconitate hydratase: acnA.
12. Citrate <=> (3S)-Citryl-CoA. Reaction R01322. No gene is listed for this step.
13. (3S)-Citryl-CoA <=> Oxaloacetate + Acetyl-CoA. Reaction R00354. No gene is listed for this step.

Reductive pentose phosphate cycle (Calvin cycle) (module M00165, partly present):
1. CO2 + D-Ribulose 1,5-bisphosphate <=> 3-Phospho-D-glycerate. Reaction R00024. No gene is listed for this step.
2. 3-Phospho-D-glycerate <=> 3-Phospho-D-glyceroyl phosphate. ATP + 3-Phospho-D-glycerate <=> ADP + 3-Phospho-D-glyceroyl phosphate (R01512, EC 2.7.2.3). Catalysed by phosphoglycerate kinase: pgk (CMV30_05115).
3. 3-Phospho-D-glyceroyl phosphate <=> D-Glyceraldehyde 3-phosphate. D-Glyceraldehyde 3-phosphate + Orthophosphate + NAD+ <=> 3-Phospho-D-glyceroyl phosphate + NADH + H+ (R01061, EC 1.2.1.12). Catalysed by glyceraldehyde 3-phosphate dehydrogenase (phosphorylating): gap (CMV30_05120).
4. D-Glyceraldehyde 3-phosphate <=> Glycerone phosphate (R01015, EC 5.3.1.1). Catalysed by triosephosphate isomerase (TIM): CMV30_05110.
5. D-Glyceraldehyde 3-phosphate + Glycerone phosphate <=> D-Fructose 1,6-bisphosphate. D-Fructose 1,6-bisphosphate <=> Glycerone phosphate + D-Glyceraldehyde 3-phosphate (R01068, EC 4.1.2.13). Catalysed by fructose-bisphosphate aldolase, class II: CMV30_00830.
6. D-Fructose 1,6-bisphosphate <=> D-Fructose 6-phosphate. Reaction R00762. No gene is listed for this step.
7. D-Fructose 6-phosphate + D-Glyceraldehyde 3-phosphate <=> D-Erythrose 4-phosphate + D-Xylulose 5-phosphate. Reaction R01067 (CMV30_04820, CMV30_04825, tkt), as in step 8 of module M00004.
8. D-Erythrose 4-phosphate + Glycerone phosphate <=> Sedoheptulose 1,7-bisphosphate. Sedoheptulose 1,7-bisphosphate <=> Glycerone phosphate + D-Erythrose 4-phosphate (R01829, EC 4.1.2.13). Catalysed by fructose-bisphosphate aldolase, class II: CMV30_00830.
9. From the product of step 7: D-Erythrose 4-phosphate + D-Fructose 6-phosphate <=> Sedoheptulose 7-phosphate + D-Glyceraldehyde 3-phosphate. Reaction R08575 (tal), as in step 7 of module M00004.
10. From the product of step 8: Sedoheptulose 1,7-bisphosphate <=> Sedoheptulose 7-phosphate. Reaction R01845. No gene is listed for this step.
11. Sedoheptulose 7-phosphate + D-Glyceraldehyde 3-phosphate <=> D-Ribose 5-phosphate + D-Xylulose 5-phosphate. Reaction R01641 (CMV30_04820, CMV30_04825, tkt), as in step 6 of module M00004.
12. D-Ribose 5-phosphate <=> D-Ribulose 5-phosphate. Reaction R01056 (rpiB), as in step 5 of module M00004.
13. From the product of step 11: D-Xylulose 5-phosphate <=> D-Ribulose 5-phosphate. Reaction R01529 (rpe, CMV30_12625), as in step 4 of module M00004.
14. D-Ribulose 5-phosphate <=> D-Ribulose 1,5-bisphosphate. Reaction R01523. No gene is listed for this step.

Methylcitrate cycle (module M00982, partly present):
1. Oxaloacetate + Propanoyl-CoA <=> 2-Methylcitrate. Reaction R00931. No gene is listed for this step.
2. 2-Methylcitrate <=> 2-Methyl-trans-aconitate. Reaction R11263. No gene is listed for this step.
3. 2-Methyl-trans-aconitate <=> (Z)-But-2-ene-1,2,3-tricarboxylate. Reaction R11264. No gene is listed for this step.
4. (Z)-But-2-ene-1,2,3-tricarboxylate <=> (2S,3R)-3-Hydroxybutane-1,2,3-tricarboxylate. (2S,3R)-3-Hydroxybutane-1,2,3-tricarboxylate <=> (Z)-But-2-ene-1,2,3-tricarboxylate + H2O (R04425, EC 4.2.1.99). Catalysed by aconitate hydratase A / 2-methylisocitrate dehydratase: acnA.
5. (2S,3R)-3-Hydroxybutane-1,2,3-tricarboxylate <=> Succinate. Reaction R00409. No gene is listed for this step.
6. Succinate <=> Fumarate. Reaction R02164 (sdhA, CMV30_06455, CMV30_06440), as in step 6 of module M00173.
7. Fumarate <=> (S)-Malate. Reaction R01082 (CMV30_13990, aspA), as in step 5 of module M00173.
8. (S)-Malate <=> Oxaloacetate. Reaction R00342 (CMV30_10350), as in step 2 of module M00168. Alternatively: (S)-Malate + Quinone <=> Oxaloacetate + Hydroquinone (R00361, EC 1.1.5.4). Catalysed by malate dehydrogenase (quinone): mqo (CMV30_07770).

Semi-phosphorylative Entner-Doudoroff pathway, gluconate => glycerate-3P (module M00308, partly present):
1. D-Gluconic acid <=> 2-Dehydro-3-deoxy-D-gluconate. Reaction R01538. No gene is listed for this step.
2. 2-Dehydro-3-deoxy-D-gluconate <=> 2-Dehydro-3-deoxy-6-phospho-D-gluconate. ATP + 2-Dehydro-3-deoxy-D-gluconate <=> ADP + 2-Dehydro-3-deoxy-6-phospho-D-gluconate (R01541, EC 2.7.1.45). Catalysed by 2-dehydro-3-deoxygluconokinase: CMV30_02370.
3. 2-Dehydro-3-deoxy-6-phospho-D-gluconate <=> D-Glyceraldehyde 3-phosphate + Pyruvate (R05605, EC 4.1.2.14). Catalysed by 2-dehydro-3-deoxyphosphogluconate aldolase / (4S)-4-hydroxy-2-oxoglutarate aldolase: CMV30_11810.
4. D-Glyceraldehyde 3-phosphate <=> 3-Phospho-D-glyceroyl phosphate. Reaction R01061 (gap), as in step 3 of module M00165.
5. 3-Phospho-D-glyceroyl phosphate <=> 3-Phospho-D-glycerate. Reaction R01512 (pgk), as in step 2 of module M00165.

Further reactions:
* Acetyl-CoA <=> Malonyl-CoA. ATP + Acetyl-CoA + HCO3- <=> ADP + Orthophosphate + Malonyl-CoA (R00742, EC 6.4.1.2). Catalysed by acetyl-CoA carboxylase, biotin carboxylase subunit: accC (CMV30_10090); acetyl-CoA carboxylase carboxyl transferase subunit alpha: CMV30_14335; acetyl-CoA carboxylase carboxyl transferase subunit beta: CMV30_16205; acetyl-CoA carboxylase biotin carboxyl carrier protein: accB (CMV30_10095).
* Catechol <=> 2-Hydroxymuconate semialdehyde. Catechol + Oxygen <=> 2-Hydroxymuconate semialdehyde (R00816, EC 1.13.11.2). Catalysed by catechol 2,3-dioxygenase: CMV30_05760, CMV30_15010.
* 4-Methylcatechol <=> 2-Hydroxy-5-methyl-cis,cis-muconic semialdehyde. 4-Methylcatechol + Oxygen <=> 2-Hydroxy-5-methyl-cis,cis-muconic semialdehyde (R05295, EC 1.13.11.2). Catalysed by catechol 2,3-dioxygenase: CMV30_05760, CMV30_15010.
* Oxaloacetate + Acetyl-CoA <=> Citrate. Citrate + CoA <=> Acetyl-CoA + H2O + Oxaloacetate (R00351, EC 2.3.3.1). Catalysed by citrate synthase: gltA (CMV30_07650).
* Isocitrate <=> Oxalosuccinate. Isocitrate + NADP+ <=> Oxalosuccinate + NADPH + H+ (R01899, EC 1.1.1.42). Catalysed by isocitrate dehydrogenase: CMV30_17490.
* Oxalosuccinate <=> 2-Oxoglutarate. Oxalosuccinate <=> 2-Oxoglutarate + CO2 (R00268, EC 1.1.1.42). Catalysed by isocitrate dehydrogenase: CMV30_17490.
* 2-Oxoglutarate <=> L-Glutamate. L-Glutamate + NADP+ + H2O <=> 2-Oxoglutarate + Ammonia + NADPH + H+ (R00248, EC 1.4.1.3). Catalysed by glutamate dehydrogenase (NAD(P)+): CMV30_02500.
* (S)-2-Hydroxyglutarate <=> 2-Oxoglutarate. (S)-2-Hydroxyglutarate + Quinone <=> 2-Oxoglutarate + Hydroquinone (R12217, EC 1.1.5.13). Catalysed by (S)-2-hydroxyglutarate dehydrogenase: CMV30_09110.
* Glycine <=> L-Serine. 5,10-Methylenetetrahydrofolate + Glycine + H2O <=> Tetrahydrofolate + L-Serine (R00945, EC 2.1.2.1). Catalysed by glycine hydroxymethyltransferase: CMV30_04035.
* D-Glycerate <=> 2-Phospho-D-glycerate. D-Glycerate + ATP <=> 2-Phospho-D-glycerate + ADP (R08572, EC 2.7.1.165). Catalysed by glycerate 2-kinase: CMV30_18625.
* 2-Phospho-D-glycerate <=> Phosphoenolpyruvate. 2-Phospho-D-glycerate <=> Phosphoenolpyruvate + H2O (R00658, EC 4.2.1.11). Catalysed by enolase 1/2/3: CMV30_17020.
* Acetyl phosphate <=> Acetyl-CoA. Acetyl-CoA + Orthophosphate <=> CoA + Acetyl phosphate (R00230, EC 2.3.1.8). Catalysed by phosphate acetyltransferase: CMV30_13880.
* Acetate <=> Acetyl-CoA. ATP + Acetate + CoA <=> AMP + Diphosphate + Acetyl-CoA (R00235, EC 6.2.1.1). Catalysed by acetyl-CoA synthetase: acs (CMV30_01100).
* 10-Formyltetrahydrofolate <=> 5,10-Methenyltetrahydrofolate. 5,10-Methenyltetrahydrofolate + H2O <=> 10-Formyltetrahydrofolate + H+ (R01655, EC 3.5.4.9). Catalysed by methylenetetrahydrofolate dehydrogenase (NADP+) / methenyltetrahydrofolate cyclohydrolase: CMV30_16365.
* 5,10-Methenyltetrahydrofolate <=> 5,10-Methylenetetrahydrofolate. 5,10-Methylenetetrahydrofolate + NADP+ <=> 5,10-Methenyltetrahydrofolate + NADPH (R01220, EC 1.5.1.5). Catalysed by methylenetetrahydrofolate dehydrogenase (NADP+) / methenyltetrahydrofolate cyclohydrolase: CMV30_16365.
* 5,10-Methylenetetrahydrofolate <=> 5-Methyltetrahydrofolate. 5-Methyltetrahydrofolate + NAD+ <=> 5,10-Methylenetetrahydrofolate + NADH + H+ (R07168, EC 1.5.1.54). Catalysed by methylenetetrahydrofolate reductase (NADH): metF (CMV30_04060).
* (2R)-3-Sulfolactate <=> 3-Sulfopyruvate. (2R)-3-Sulfolactate + NAD+ <=> 3-Sulfopyruvate + NADH + H+ (R07136, EC 1.1.1.37). Catalysed by malate dehydrogenase: CMV30_10350.
* L-Aspartate <=> 4-Phospho-L-aspartate. ATP + L-Aspartate <=> ADP + 4-Phospho-L-aspartate (R00480, EC 2.7.2.4). Catalysed by aspartate kinase: CMV30_17740.
* 4-Phospho-L-aspartate <=> L-Aspartate 4-semialdehyde. L-Aspartate 4-semialdehyde + Orthophosphate + NADP+ <=> 4-Phospho-L-aspartate + NADPH + H+ (R02291, EC 1.2.1.11). Catalysed by aspartate-semialdehyde dehydrogenase: CMV30_00555.
* L-Ribulose 5-phosphate <=> D-Xylulose 5-phosphate (R05850, EC 5.1.3.4). Catalysed by L-ribulose-5-phosphate 4-epimerase: araD (CMV30_10600).
* D-Fructose 6-phosphate <=> D-Fructose 1,6-bisphosphate. ATP + D-Fructose 6-phosphate <=> ADP + D-Fructose 1,6-bisphosphate (R00756, EC 2.7.1.11). Catalysed by 6-phosphofructokinase 1: CMV30_17455; ATP-dependent phosphofructokinase / diphosphate-dependent phosphofructokinase: CMV30_09520.
* Nitrite <=> Ammonia. Ammonia + 2 H2O + 6 Oxidized ferredoxin <=> Nitrite + 6 Reduced ferredoxin + 6 H+ (R00790, EC 1.7.7.1). Catalysed by ferredoxin-nitrite reductase: nirA (CMV30_00410).
* Nitrite <=> Ammonia. Ammonia + 2 H2O + 6 Ferricytochrome c <=> Nitrite + 6 Ferrocytochrome c + 6 H+ (R05712, EC 1.7.2.2). Catalysed by nitrite reductase (cytochrome c-552): CMV30_10850; cytochrome c nitrite reductase small subunit: nrfH (CMV30_10855).
* Nitrous oxide <=> Nitrogen. Nitrogen + 2 Ferricytochrome c + H2O <=> Nitrous oxide + 2 Ferrocytochrome c + 2 H+ (R02804, EC 1.7.2.4). Catalysed by nitrous-oxide reductase: CMV30_03810.
* Glycolate <=> Glyoxylate. Glycolate + Oxygen <=> Glyoxylate + Hydrogen peroxide (R00475, EC 1.1.3.15). Catalysed by glycolate dehydrogenase FAD-linked subunit: CMV30_13970, CMV30_16040, CMV30_18610; glycolate dehydrogenase iron-sulfur subunit: CMV30_13965, CMV30_18615.
* Glycolate <=> Glyoxylate. Glycolate + Acceptor <=> Glyoxylate + Reduced acceptor (R00476, EC 1.1.99.14). Catalysed by glycolate dehydrogenase FAD-linked subunit: CMV30_13970, CMV30_16040, CMV30_18610; glycolate dehydrogenase iron-sulfur subunit: CMV30_13965, CMV30_18615.
* Pyruvate <=> Phosphoenolpyruvate. ATP + Pyruvate <=> ADP + Phosphoenolpyruvate (R00200, EC 2.7.1.40). Catalysed by pyruvate kinase: pyk (CMV30_10495).
* Pyruvate <=> Acetyl-CoA. Pyruvate + CoA + NAD+ <=> Acetyl-CoA + CO2 + NADH + H+ (R00209, EC 1.2.1.104). Catalysed by pyruvate dehydrogenase E1 component subunit alpha: pdhA (CMV30_00075); pyruvate dehydrogenase E1 component subunit beta: CMV30_00080; dihydrolipoyl dehydrogenase: lpdA (CMV30_01960), lpdA (CMV30_17065); pyruvate dehydrogenase E2 component (dihydrolipoyllysine-residue acetyltransferase): CMV30_00085.
* Oxaloacetate <=> Phosphoenolpyruvate. GTP + Oxaloacetate <=> GDP + Phosphoenolpyruvate + CO2 (R00431, EC 4.1.1.32). Catalysed by phosphoenolpyruvate carboxykinase (GTP): CMV30_09000.
* Oxaloacetate <=> Phosphoenolpyruvate. ITP + Oxaloacetate <=> IDP + Phosphoenolpyruvate + CO2 (R00726, EC 4.1.1.32). Catalysed by phosphoenolpyruvate carboxykinase (GTP): CMV30_09000.
* L-Glutamate <=> L-Glutamine. 2 L-Glutamate + 2 Oxidized ferredoxin <=> L-Glutamine + 2-Oxoglutarate + 2 Reduced ferredoxin + 2 H+ (R00021, EC 1.4.7.1). Catalysed by glutamate synthase (ferredoxin): CMV30_08635.
* L-Glutamate <=> 2-Oxoglutarate. L-Glutamate + NAD+ + H2O <=> 2-Oxoglutarate + Ammonia + NADH + H+ (R00243, EC 1.4.1.3). Catalysed by glutamate dehydrogenase (NAD(P)+): CMV30_02500.
* 2-Oxoglutarate <=> Succinyl-CoA. 2-Oxoglutarate + CoA + NAD+ <=> Succinyl-CoA + CO2 + NADH + H+ (R08549, EC 1.2.1.105). Catalysed by 2-oxoglutarate dehydrogenase E1 component: CMV30_01950; dihydrolipoyl dehydrogenase: lpdA; 2-oxoglutarate dehydrogenase E2 component (dihydrolipoamide succinyltransferase): CMV30_01955.
